Pseudomonas_E_sp_S36_bc31_testmultiplegenomes (TheMEMOLab/SalmonMicrobialGenomeAtlas_SMGA): Peptidoglycan biosynthesis
Organism: an organism or community that the file does not name
7 reactions and 6 genes.
The model file names no subsystems; reactions are grouped by the subsystem or pathway that their identifiers have in BiGG, VMH, KEGG or MetaCyc, so a group may be only a fragment of its pathway.

1. UDP N acetylmuramoyl L alanyl D glutamyl L lysine alanyl D alanine, EC 6.3.2.10
   ATP + D-Alanyl-D-alanine + UDP-N-acetylmuramoyl-L-alanyl-gamma-D-glutamyl-L-lysine => H+ + ADP + Phosphate + UDP-N-acetylmuramoyl-L-alanyl-gamma-D-glutamyl-L-lysyl-D-alanyl-D-alanine  (cytosol)
   Genes: Pseudomonas_E_sp._S36_bc31__testmultiplegenomes.RAST.CDS.5309

2. UDPMurAcoyl L Ala D gamma Glu L Lys D Ala D Ala undecaprenyl phosphate phospho N acetylmuramoyl pentapeptide transferase, EC 2.7.8.13
   UDP-N-acetylmuramoyl-L-alanyl-gamma-D-glutamyl-L-lysyl-D-alanyl-D-alanine + Undecaprenyl phosphate <=> UMP + Undecaprenyl-diphospho-N-acetylmuramoyl-L-alanyl-gamma-D-glutamyl-L-lysyl-D-alanyl-D-alanine  (cytosol)
   Genes: Pseudomonas_E_sp._S36_bc31__testmultiplegenomes.RAST.CDS.5310

3. UDP N acetyl D glucosamine N acetyl alpha D muramyloyl L Ala gamma D Glu L Lys D Ala D Ala diphosphoundecaprenol 4 beta N acetylglucosaminlytransferase, EC 2.4.1.227
   UDP-N-acetyl-D-glucosamine + Undecaprenyl-diphospho-N-acetylmuramoyl-L-alanyl-gamma-D-glutamyl-L-lysyl-D-alanyl-D-alanine <=> UDP + Undecaprenyl-diphospho-N-acetylmuramoyl-(N-acetylglucosamine)-L-alanyl-gamma-D-glutamyl-L-lysyl-D-alanyl-D-alanine  (cytosol)
   Genes: Pseudomonas_E_sp._S36_bc31__testmultiplegenomes.RAST.CDS.5313

4. Undecaprenyl diphospho N acetylmuramoyl N acetylglucosamine L alanyl gamma D glutamyl L lysyl D alanyl D alanine ammonia ligase ADP forming, EC 6.3.5.-
   ATP + Ammonium + Undecaprenyl-diphospho-N-acetylmuramoyl-(N-acetylglucosamine)-L-alanyl-gamma-D-glutamyl-L-lysyl-D-alanyl-D-alanine => H+ + ADP + Phosphate + Undecaprenyl-diphospho-N-acetylmuramoyl-(N-acetylglucosamine)-L-alanyl-D-isoglutaminyl-L-lysyl-D-alanyl-D-alanine  (cytosol)
   Genes: Pseudomonas_E_sp._S36_bc31__testmultiplegenomes.RAST.CDS.3798

5. UDP N acetylmuramoyl L alanyl gamma D glutamyl meso 2 6 diaminopimeloyl D alanyl D alanine undecaprenyl phosphate phospho N acetylmuramoyl pentapeptide transferase, EC 2.7.8.13
   UDP-N-acetylmuramoyl-L-alanyl-D-glutamyl-meso-2,6-diaminopimeloyl-D-alanyl-D-alanine + Undecaprenyl phosphate <=> UMP + Undecaprenyl-diphospho-N-acetylmuramoyl-L-alanyl-D-glutamyl-meso-2,6-diaminopimeloyl-D-alanyl-D-alanine  (cytosol)
   Genes: Pseudomonas_E_sp._S36_bc31__testmultiplegenomes.RAST.CDS.5310

6. UDP N acetyl D glucosamine undecaprenyl diphospho N acetylmuramoyl L alanyl gamma D glutamyl meso 2 6 diaminopimeloyl D alanyl D alanine 4 beta N acetylglucosaminlytransferase, EC 2.4.1.227
   UDP-N-acetyl-D-glucosamine + Undecaprenyl-diphospho-N-acetylmuramoyl-L-alanyl-D-glutamyl-meso-2,6-diaminopimeloyl-D-alanyl-D-alanine <=> UDP + Undecaprenyl-diphospho-N-acetylmuramoyl-(N-acetylglucosamine)-L-ala-D-glu-meso-2,6-diaminopimeloyl-D-ala-D-ala  (cytosol)
   Genes: Pseudomonas_E_sp._S36_bc31__testmultiplegenomes.RAST.CDS.5313

7. undecaprenyl diphosphate phosphohydrolase, EC 3.6.1.27
   H2O + Undecaprenyl diphosphate => 2 H+ + Phosphate + Undecaprenyl phosphate  (cytosol)
   Genes: Pseudomonas_E_sp._S36_bc31__testmultiplegenomes.RAST.CDS.121 or Pseudomonas_E_sp._S36_bc31__testmultiplegenomes.RAST.CDS.908